DNA replication - Campylobacter jejuni subsp. jejuni MTVDSCj20
KEGG pathway cjv03030
Organism: Campylobacter jejuni subsp. jejuni MTVDSCj20 (Prokaryotes > Bacteria > Campylobacterota > Campylobacter)
Projected from a reference pathway through KEGG orthologs, so not all of it need apply to this organism.
Class: Genetic Information Processing > Replication and repair

Genes
dnaQ (MTVDSCj20_0424): DNA polymerase III, epsilon subunit [K02342; EC 2.7.7.7]
dnaE (MTVDSCj20_0740): DNA polymerase III, alpha subunit [K02337; EC 2.7.7.7]
dnaX (MTVDSCj20_1164): DNA polymerase III, gamma and tau subunits [K02343; EC 2.7.7.7]
holB (MTVDSCj20_0604): DNA polymerase III, delta prime subunit [K02341; EC 2.7.7.7]
holA (MTVDSCj20_0647): DNA polymerase III, delta subunit [K02340; EC 2.7.7.7]
dnaN (MTVDSCj20_0002): DNA polymerase III, beta subunit [K02338; EC 2.7.7.7]
dnaB (MTVDSCj20_0580): replicative DNA helicase [K02314; EC 5.6.2.3]
dnaG (MTVDSCj20_1599): DNA primase [K02316; EC 2.7.7.101]
ssb (MTVDSCj20_1075): single-strand DNA binding protein [K03111]
rnhA (MTVDSCj20_1597): ribonuclease HI [K03469; EC 3.1.26.4]
rnhB (MTVDSCj20_0009): ribonuclease HII [K03470; EC 3.1.26.4]
ligA (MTVDSCj20_0606): DNA ligase, NAD-dependent [K01972; EC 6.5.1.2]
